MetaCyc:vitamin E biosynthesis (tocopherols) in Arabidopsis thaliana
Subsystem of Model Exported from COBRA Toolbox (emilpaulitz/PCM), a genome-scale metabolic model of Arabidopsis thaliana. It holds 8 reactions and 5 genes.

1. 4-hydroxyphenylpyruvate:oxygen oxidoreductase (hydroxylating,decarboxylating); 1.13.11.27 (R02521)
   O2, oxygen + 3-(4-Hydroxyphenyl)pyruvate → CO2, carbon dioxide + Homogentisate  (chloroplast)
   Genes: PDS1
   Rhea 16189, 16190; KEGG R02521; MetaNetX MNXR94843

2. phytyl-diphosphate:homogentisate phytyltransferase (decarboxylating) (R07500), EC 2.5.1.115
   [PR010401] Phytyl_diphosphate + Homogentisate → CO2, carbon dioxide + Diphosphate, Pyrophosphate + 2-Methyl-6-phytylquinol  (chloroplast)
   Genes: HPT1
   Rhea 37975, 37976; KEGG R07500; MetaNetX MNXR145202
   Note: Imported from aragem model, gpr from Uniprot

3. S-adenosyl-L-methionine:2-methyl-6-phytyl-1,4-benzoquinol C3-methyltransferase (R07501), EC 2.1.1.295
   S-Adenosylmethionine + 2-Methyl-6-phytylquinol ⇌ Adenosylhomocysteine + H+, proton + 2,3-Dimethyl-5-phytylquinol  (chloroplast)
   Genes: APG1
   Rhea 37979, 37980; KEGG R07501; MetaNetX MNXR198492

4. rxn07339 (R07508)
   S-Adenosylmethionine + beta-Tocopherol ⇌ Adenosylhomocysteine + H+, proton + alpha-Tocopherol  (chloroplast)
   Genes: unknown gene
   KEGG R07508; MetaNetX MNXR111129
   Note: Enzyme not yet characterized but beta-tocopherol can be produced and alpha-tocopherol is the most active vitamin E

5. gamma-tocopherol lyase (decyclizing) (R07502), EC 5.5.1.24
   2,3-Dimethyl-5-phytylquinol ⇌ gamma-Tocopherol  (chloroplast)
   Genes: VTE1
   Rhea 37983, 37984; KEGG R07502; MetaNetX MNXR146509

6. S-adenosyl-L-methionine:gamma-tocopherol 5-O-methyltransferase (R07236), EC 2.1.1.95
   S-Adenosylmethionine + gamma-Tocopherol → Adenosylhomocysteine + H+, proton + alpha-Tocopherol  (chloroplast)
   Genes: G-TMT
   Rhea 24012, 24013; KEGG R07236; MetaNetX MNXR146572
   Note: Imported from aragem model, gpr from Uniprot

7. delta-tocopherol lyase (decyclizing) (R07503), EC 5.5.1.24
   2-Methyl-6-phytylquinol ⇌ delta-Tocopherol  (chloroplast)
   Genes: VTE1
   Rhea 37987, 37988; KEGG R07503; MetaNetX MNXR195590

8. S-adenosyl-L-methionine:delta-tocopherol 5-O-methyltransferase (R07504), EC 2.1.1.95
   S-Adenosylmethionine + delta-Tocopherol → Adenosylhomocysteine + H+, proton + beta-Tocopherol  (chloroplast)
   Genes: G-TMT
   Rhea 37991, 37992; KEGG R07504; MetaNetX MNXR188926
   Note: Imported from aragem model, gpr from Uniprot

Genes: G-TMT, HPT1, APG1, VTE1, PDS1